Ubiquinone and other terpenoid-quinone biosynthesis in an organism or community that the file does not name
Subsystem of new_model_v2 (LewisLabUCSD/celegans_reconciliation), a genome-scale metabolic model of an organism or community that the file does not name. It holds 19 reactions and 15 genes.

reaction | equation | compartment | EC | gene rule | PMID
RM00734: L-tyrosine:2-oxoglutarate aminotransferase | 2-Oxoglutarate + L-Tyrosine ⇌ L-Glutamate + 3-(4-Hydroxyphenyl)pyruvate | mitochondrion | - | C44E4.3 or C14F11.1 | -
RM03336: 4-hydroxyphenyllactate:NAD+ oxidoreductase | NADH + H+ + 3-(4-Hydroxyphenyl)pyruvate ⇌ NAD+ + 3-(4-Hydroxyphenyl)lactate | mitochondrion | - | unknown gene | -
RM08766: 3-(4-hydroxyphenyl)lactate hydro-lyase (4-coumarate-forming) | 3-(4-Hydroxyphenyl)lactate → H2O + trans-4-Hydroxycinnamate | mitochondrion | - | unknown gene | -
RM01616: 4-Coumarate:CoA ligase (AMP-forming) | CoA + ATP + trans-4-Hydroxycinnamate → Diphosphate + 4-Coumaroyl-CoA + AMP | mitochondrion | - | ZK1127.2 | -
RM08767: 4-hydroxybenzoyl-CoA formation | CoA + NAD+ + H2O + 4-Coumaroyl-CoA → Acetyl-CoA + NADH + H+ + 4-hydroxybenoyl-CoA | mitochondrion | - | unknown gene | -
RM01301: 4-Hydroxybenzoyl-CoA hydrolase | H2O + 4-hydroxybenoyl-CoA → CoA + H+ + 4-Hydroxybenzoate | mitochondrion | - | unknown gene | -
RM07273: nonaprenyl-4-hydroxybenzoate transferase | 4-Hydroxybenzoate + all-trans-Nonaprenyl diphosphate → Diphosphate + 3-Nonaprenyl-4-hydroxybenzoate | mitochondrion | - | F57B9.4 | -
RM08770: Hydroxylation of 3-Decaprenyl-4-hydroxybenzoate (NAD) | NADH + H+ + O2 + 3-Nonaprenyl-4-hydroxybenzoate → NAD+ + H2O + 3-nonaprenyl-4,5-dihydroxybenzoate | mitochondrion | - | unknown gene | -
RM08771: dihydroxydecaprenylbenzoate methyltransferase | 3-nonaprenyl-4,5-dihydroxybenzoate + S-Adenosyl-L-methionine → H+ + 3-nonaprenyl-4-hydroxy-5-methoxybenzoate + S-Adenosyl-L-homocysteine | mitochondrion | - | Y57G11C.11 | -
RM08772: 3-Decaprenyl-4-hydroxy-5-methoxybenzoate  decarboxylation | H+ + 3-nonaprenyl-4-hydroxy-5-methoxybenzoate → CO2 + 2-nonaprenyl-6-methoxyphenol | mitochondrion | - | unknown gene | -
RM08773: Ubiquinone biosynthesis monooxgenase COQ6 | O2 + 2-nonaprenyl-6-methoxyphenol → H2O + 2-nonaprenyl-6-methoxy-1,4-benzoquinone | mitochondrion | - | K07B1.2 | -
RM08774: Ubiquinone biosynthesis methyltransferase COQ5 | S-Adenosyl-L-methionine + 2-nonaprenyl-6-methoxy-1,4-benzoquinone → H+ + S-Adenosyl-L-homocysteine + 2-nonaprenyl-3-methyl-6-methoxy-1,4-benzoquinone | mitochondrion | - | ZK652.9 | -
RM08775: Ubiquinone biosynthesis COQ7 | H+ + NADPH + O2 + 2-nonaprenyl-3-methyl-6-methoxy-1,4-benzoquinone → H2O + NADP+ + 2-Decaprenyl-3-methyl-5-hydroxy-6-methoxy-1,4-benzoquinone | mitochondrion | - | ZC395.2 | -
RM08781: methyltransferase COQ3 | S-Adenosyl-L-methionine + 2-Decaprenyl-3-methyl-5-hydroxy-6-methoxy-1,4-benzoquinone → H+ + S-Adenosyl-L-homocysteine + Ubiquinone-9 | mitochondrion | - | Y57G11C.11 | -
RMC0026: Hydroxylation of 3-Decaprenyl-4-hydroxybenzoate (NADP) | H+ + NADPH + O2 + 3-Nonaprenyl-4-hydroxybenzoate → H2O + NADP+ + 3-nonaprenyl-4,5-dihydroxybenzoate | mitochondrion | - | unknown gene | -
RC00734: L-tyrosine:2-oxoglutarate aminotransferase | 2-Oxoglutarate + L-Tyrosine ⇌ L-Glutamate + 3-(4-Hydroxyphenyl)pyruvate | cytosol | - | (T01C8.4 or T01C8.5 or C14E2.2) or F42D1.2 | -
RC02521: 4-Hydroxyphenylpyruvate:oxygen oxidoreductase (hydroxylating,decarboxylating) | O2 + 3-(4-Hydroxyphenyl)pyruvate → CO2 + Homogentisate | cytosol | - | C31H2.4 or T21C12.2 | -
RMC0182: rhodoquinone-9 biosynthesis | 3 NAD+ + H2O + Ammonium + Ubiquinone-9 → CO2 + 3 NADH + 4 H+ + Rhodoquinone-9 | mitochondrion | - | unknown gene | -
DMN0039: ubiquinone demand | Ubiquinone → | mitochondrion | - | NA | -